A KEGG organism pathway
Organism: Rhizorhabdus wittichii DC-6 (Prokaryotes > Bacteria > Alphaproteobacteria > Rhizorhabdus)
Derived from the reference map by orthology, which does not show that the pathway is active here.

## Reaction sequence 1
Step 1: Nitrate <=> Nitrite. Nitrite + Acceptor + H2O <=> Nitrate + Reduced acceptor (R00798, EC 1.7.99.-). Catalysed by assimilatory nitrate reductase catalytic subunit: HY78_17040.
Step 2: Nitrite => Ammonia. Ammonia + 3 NAD+ + 2 H2O <=> Nitrite + 3 NADH + 3 H+ (R00787, EC 1.7.1.4). Catalysed by nitrite reductase [NAD(P)H] small subunit: HY78_17045; nitrite reductase [NAD(P)H] large subunit: HY78_17050. Alternatively: Ammonia + 3 NADP+ + 2 H2O <=> Nitrite + 3 NADPH + 3 H+ (R00789, EC 1.7.1.4). Catalysed by nitrite reductase [NAD(P)H] small subunit: HY78_17045; nitrite reductase [NAD(P)H] large subunit: HY78_17050.

## Further reactions
  Nitrite => Nitric oxide. Nitric oxide + H2O + Ferricytochrome c <=> Nitrite + Ferrocytochrome c + H+ (R00783, EC 1.7.2.1). Catalysed by nitrite reductase (NO-forming): HY78_16620.
  Nitrite => Nitric oxide. Nitric oxide + H2O + Oxidized azurin <=> Nitrite + Reduced azurin + H+ (R00785, EC 1.7.2.1). Catalysed by nitrite reductase (NO-forming): HY78_16620.
  Nitric oxide => Nitrous oxide. 2 Nitric oxide + 2 Ferrocytochrome c + 2 H+ <=> Nitrous oxide + 2 Ferricytochrome c + H2O (R00294, EC 1.7.2.5). Catalysed by nitric oxide reductase subunit B: HY78_02070, HY78_28295.
  Ammonia => L-Glutamine. ATP + L-Glutamate + Ammonia <=> ADP + Orthophosphate + L-Glutamine (R00253, EC 6.3.1.2). Catalysed by glutamine synthetase: HY78_00270, HY78_17250.
  L-Glutamate <=> Ammonia. L-Glutamate + NAD+ + H2O <=> 2-Oxoglutarate + Ammonia + NADH + H+ (R00243, EC 1.4.1.2). Catalysed by glutamate dehydrogenase: HY78_02225.
  L-Glutamate <=> Ammonia. L-Glutamate + NADP+ + H2O <=> 2-Oxoglutarate + Ammonia + NADPH + H+ (R00248, EC 1.4.1.13, 1.4.1.4). Catalysed by glutamate dehydrogenase (NADP+): HY78_26000, HY78_19920; glutamate synthase (NADPH) large chain: HY78_23370, HY78_26830; glutamate synthase (NADPH) small chain: HY78_23360, gltD (HY78_26835).
  L-Glutamine => L-Glutamate. 2 L-Glutamate + NADP+ <=> L-Glutamine + 2-Oxoglutarate + NADPH + H+ (R00114, EC 1.4.1.13). Catalysed by glutamate synthase (NADPH) large chain: HY78_23370, HY78_26830; glutamate synthase (NADPH) small chain: HY78_23360, gltD.
  CO2 => HCO3-. HCO3- + H+ <=> CO2 + H2O (R10092, EC 4.2.1.1). Catalysed by carbonic anhydrase: HY78_26955, HY78_14360.
  2-Nitropropane => Nitrite. Ethylnitronate + Oxygen + Reduced FMN <=> Acetaldehyde + Nitrite + FMN + H2O (R00025, EC 1.13.12.16). Catalysed by nitronate monooxygenase: HY78_09885.
  Formamide => Ammonia + Formate. Formamide + H2O <=> Formate + Ammonia (R00524, EC 3.5.1.49). Catalysed by formamidase: HY78_21690.
  Nitrile => Ammonia. Nitrile + 2 H2O <=> Carboxylate + Ammonia (R00540, EC 3.5.5.1). Catalysed by nitrilase: HY78_22535, HY78_21575.

## Other genes on the map
  HY78_17060: MFS transporter [K02575]

This pathway is Nitrogen metabolism - Rhizorhabdus wittichii DC-6.
KEGG pathway sphd00910
Class: Metabolism > Energy metabolism

## Modules complete in this genome
  Assimilatory nitrate reduction, nitrate => ammonia (M00531)
